Streptomycin biosynthesis in Escherichia coli (strain SE11)
Subsystem of Path2Models BMID000000141156, a genome-scale metabolic model of Escherichia coli (strain SE11). It holds 6 reactions and 9 genes.
The model assigns no subsystems; reactions are grouped by the KEGG pathway of their KEGG reaction, so a group may be only a fragment of its pathway. Arrows are two-way because the pipeline did not curate directions.

1. ATP:D-glucose 6-phosphotransferase (MNXR2720_i), EC 2.7.1.1, 2.7.1.2
   H(+) + beta-D-glucose 6-phosphate(2-) + ADP <=> ATP + D-glucopyranose  (intracellular)
   Genes: ECSE_2685
   KEGG R00299

2. dTDPglucose 4,6-hydro-lyase (MNXR5009_i), EC 4.2.1.46
   H2O + dTDP-4-dehydro-6-deoxy-alpha-D-glucose <=> dTDP-alpha-D-glucose  (intracellular)
   Genes: ECSE_4071 or MetaCyc_GHUU_4144_MONOMER
   KEGG R06513

3. dTTP:alpha-D-glucose-1-phosphate thymidylyltransferase (MNXR31449_i), EC 2.7.7.24, 2.7.7.33
   H(+) + diphosphate(3-) + dTDP-alpha-D-glucose <=> H(+) + dTTP(3-) + alpha-D-glucose 1-phosphate(2-)  (intracellular)
   Genes: ECSE_4072 or MetaCyc_GHUU_4145_MONOMER
   KEGG R02328

4. alpha-D-Glucose 1-phosphate 1,6-phosphomutase (MNXR53829_i), EC 5.4.2.2, 5.4.2.5
   beta-D-glucose 6-phosphate(2-) <=> alpha-D-glucose 1-phosphate(2-)  (intracellular)
   Genes: ECSE_0750
   KEGG R08639

5. 1D-myo-inositol-3-phosphate lyase (isomerizing) (MNXR60386_i), EC 5.5.1.4
   beta-D-glucose 6-phosphate(2-) <=> 1D-myo-inositol 3-phosphate(2-)  (intracellular)
   KEGG R07324

6. 1D-myo-Inositol 3-phosphate phosphohydrolase (MNXR3546_i), EC 3.1.3.25
   H2O + 1D-myo-inositol 3-phosphate(2-) <=> myo-inositol + phosphate  (intracellular)
   Genes: ECSE_2820 or MetaCyc_GHUU_1089_MONOMER or MetaCyc_GHUU_2867_MONOMER
   KEGG R01187